Organism: Bos taurus
Category: Metabolite Pathway / Metabolic
Propagated by homology from SMP0016750

Description:
A triglyceride (TG, triacylglycerol, TAG, or triacylglyceride) is an ester derived from glycerol and three fatty acids. Triglycerides are the main constituents of body fat in humans and other animals, as well as vegetable fat. They are also present in the blood to enable the bidirectional transference of adipose fat and blood glucose from the liver, and are a major component of human skin oils. (Wikipedia) De novo biosynthesis of triglycerides is also known as the phosphatidic acid pathway, and it is mainly associated with the liver and adipose tissue. All membrane-localized enzymes are coloured dark green in the image. First, dihydroxyacetone phosphate (or glycerone phosphate) from glycolysis is used by the cytosolic enzyme glycerol-3-phosphate dehydrogenase [NAD(+)] to synthesize sn-glycerol 3-phosphate. Second, the mitochondrial outer membrane enzyme glycerol-3-phosphate acyltransferase esterifies an acyl-group to the sn-1 position of sn-glycerol 3-phosphate to form 1-acyl-sn-glycerol 3-phosphate (lysophosphatidic acid or LPA). The next three steps are localized to the endoplasmic reticulum membrane. The enzyme 1-acyl-sn-glycerol-3-phosphate acyltransferase converts LPA into phosphatidic acid (1,2-diacyl-sn-glycerol 3-phosphate) by esterifying an acyl-group to the sn-2 position of the glycerol backbone. Next, magnesium-dependent phosphatidate phosphatase catalyzes the conversion of phosphatidic acid into diacylglycerol. Last, the enzyme diacylglycerol O-acyltransferase synthesizes triacylglycerol from diacylglycerol and a fatty acyl-CoA.

Proteins:
Glycerol-3-phosphate dehydrogenase [NAD(+)], cytoplasmic (GPD1, Q5EA88)

Metabolites:
Coenzyme A; DG(14:0/22:5(4Z,7Z,10Z,13Z,16Z)/0:0); Dihydroxyacetone phosphate; Glycerol 3-phosphate; Hydrogen Ion; LysoPA(14:0/0:0); NAD; NADH; Osbondoyl-CoA; PA(14:0/22:5(4Z,7Z,10Z,13Z,16Z)); Phosphate; Tetradecanoyl-CoA ; TG(14:0/22:5(4Z,7Z,10Z,13Z,16Z)/18:3(6Z,9Z,12Z)); Water; γ-Linolenoyl-CoA

Reactions among these elements:
1. Dihydroxyacetone phosphate + NADH => Glycerol 3-phosphate + NAD; catalyst: Glycerol-3-phosphate dehydrogenase [NAD(+)], cytoplasmic (GPD1)
2. Tetradecanoyl-CoA  + Glycerol 3-phosphate => Coenzyme A + LysoPA(14:0/0:0); catalyst: Glycerol-3-phosphate acyltransferase (GNPAT), glycerol-3-phosphate acyltransferase
3. LysoPA(14:0/0:0) + Osbondoyl-CoA => Coenzyme A + PA(14:0/22:5(4Z,7Z,10Z,13Z,16Z)); catalyst: 1-Acyl-sn-glycerol-3-phosphate acyltransferase (AGPAT1)
4. PA(14:0/22:5(4Z,7Z,10Z,13Z,16Z)) + Water => DG(14:0/22:5(4Z,7Z,10Z,13Z,16Z)/0:0) + Phosphate; catalyst: Phosphatidate phosphatase
5. DG(14:0/22:5(4Z,7Z,10Z,13Z,16Z)/0:0) + γ-Linolenoyl-CoA => TG(14:0/22:5(4Z,7Z,10Z,13Z,16Z)/18:3(6Z,9Z,12Z)) + Coenzyme A; catalyst: Diacylglycerol O-acyltransferase

References:
PMID 16305752, PMID 16276094, PMID 11860120, PMID 19393038, PMID 11827942, PMID 12077321

Pathway: De Novo Triacylglycerol Biosynthesis TG(14:0/22:5(4Z,7Z,10Z,13Z,16Z)/18:3(6Z,9Z,12Z)) (SMP0151309)